AGORA2 Staphylococcus aureus A5948: Folate metabolism
Organism: Staphylococcus aureus A5948
24 reactions and 18 genes.

reaction | equation | compartment | EC | gene rule | PMID
ADCS: 4-amino-4-deoxychorismate synthase | chorismate + L-glutamine → 4-amino-4-deoxychorismate + L-glutamate | cytosol | 2.6.1.85 | 553567.3.2419_21.peg or 553567.3.2420_22.peg | -
ADCL: 4-aminobenzoate synthase | 4-amino-4-deoxychorismate → 4-Aminobenzoate + H+ + Pyruvate | cytosol | 4.1.3.38 | 553567.3.2421.peg | -
DHPS: dihydropteroate synthase | 2-Amino-4-hydroxy-6-hydroxymethyl-7,8-dihydropteridine + 4-Aminobenzoate → Dihydropteroate + H2O | cytosol | 2.5.1.15 | SAGG_RS17595 | -
DHFS: dihydrofolate synthase | ATP + Dihydropteroate + L-glutamate → ADP + 7,8-Dihydrofolate + H+ + phosphate | cytosol | 6.3.2.12 | 553567.3.1315_11_19.peg | -
DHFOR2: dihydrofolate reductase | 7,8-Dihydrofolate + NADP+ ⇌ Folate + NADPH | cytosol | 1.5.1.3 | SAGG_RS09135 | -
DHFR: Dihydrofolate Reductase | 7,8-Dihydrofolate + H+ + NADPH ⇌ NADP+ + 5,6,7,8-Tetrahydrofolate | cytosol | 1.5.1.3 | 553567.3.564_12.peg | -
FPGS_tm: TetrahydrofolateL-glutamate gamma-ligase (ADP-forming) | ATP + L-glutamate + 5,6,7,8-Tetrahydrofolate → ADP + H+ + phosphate + Tetrahydrofolyl-[Glu](2) | cytosol | 6.3.2.17 | 553567.3.1315_11_19.peg | -
FTHFL: Formate-Tetrahydrofolate Ligase | ATP + Formate + 5,6,7,8-Tetrahydrofolate → 10-Formyltetrahydrofolate + ADP + phosphate | cytosol | 6.3.2.17 | SAGG_RS08190 | -
FPGS7: Folylpolyglutamate Synthetase (10Fthf) | 10-Formyltetrahydrofolate + ATP + 4 L-glutamate → 10-formyltetrahydrofolate-[Glu](5) + ADP + 3 H2O + H+ + phosphate | cytosol | 6.3.2.17 | SAGG_RS12795 and SAGG_RS12795 | -
MTHFC: Methenyltetrahydrofolate Cyclohydrolase | H2O + 5,10-Methenyltetrahydrofolate ⇌ 10-Formyltetrahydrofolate + H+ | cytosol | 3.5.4.9 | SAGG_RS08190 or (SAGG_RS13625 and SAGG_RS13625) | -
FOLD3: dihydropteroate synthase | 2-Amino-4-hydroxy-6-hydroxymethyl-7,8-dihydropteridine diphosphate + 4-Aminobenzoate → Dihydropteroate + Diphosphate | cytosol | 2.5.1.15 | 553567.3.2301.peg | -
AKP1: alkaline phosphatase (Dihydroneopterin) | 7,8-dihydroneopterin 3-triphosphate(4-) + 3 H2O → Dihydroneopterin + 2 H+ + 3 phosphate | cytosol | 3.1.3.1 | SAGG_RS11595 | -
DHNPA: dihydroneopterin aldolase | Dihydroneopterin → 2-Amino-4-hydroxy-6-hydroxymethyl-7,8-dihydropteridine + glycolaldehyde | cytosol | 4.1.2.25 | 553567.3.2300_7.peg | -
HPPK: 2-amino-4-hydroxy-6-hydroxymethyldihydropteridine diphosphokinase | 2-Amino-4-hydroxy-6-hydroxymethyl-7,8-dihydropteridine + ATP → 2-Amino-4-hydroxy-6-hydroxymethyl-7,8-dihydropteridine diphosphate + AMP + H+ | cytosol | 2.7.6.3 | 553567.3.2299.peg | -
DAPMDH: Meso-diaminopimelate D-dehydrogenase | meso-2,6-Diaminoheptanedioate + H2O + NADP+ ⇌ H+ + L-2-Amino-6-oxopimelate + NADPH + Ammonium | cytosol | 1.4.1.16 | 553567.3.1703.peg | -
DNTPPA: Dihydroneopterin triphosphate pyrophosphatase | 7,8-dihydroneopterin 3-triphosphate(4-) + H2O → Dihydroneopterin monophosphate + H+ + Diphosphate | cytosol | 3.6.1.- | - | -
DNMPPA: Dihydroneopterin monophosphate dephosphorylase | Dihydroneopterin monophosphate + H2O → Dihydroneopterin + phosphate | cytosol | 3.6.1.- | - | -
FTHFCL: 5-Formethyltetrahydrofolate Cyclo-Ligase | 5-formyltetrahydrofolate(2-) + ATP → ADP + 5,10-Methenyltetrahydrofolate + phosphate | cytosol | 6.3.3.2 | SAGG_RS07020 | -
MTHFD: Methylenetetrahydrofolate Dehydrogenase (NADP) | 5,10-Methylenetetrahydrofolate + NADP+ ⇌ 5,10-Methenyltetrahydrofolate + NADPH | cytosol | 1.5.1.5 | SAGG_RS13625 and SAGG_RS13625 | -
METFR: methylenetetrahydrofolate reductase NADPH2 | 5-Methyltetrahydrofolate + NADP+ ⇌ 2 H+ + 5,10-Methylenetetrahydrofolate + NADPH | cytosol | 1.5.1.20 | SAGG_RS18800 | -
r0120: GTP 7, 8-8, 9-Dihydrolase | GTP + H2O → Formamidopyrimidine nucleoside triphosphate | cytosol | 3.5.4.16 | SAGG_RS08715 | -
r0775: Formamidopyrimidine Nucleoside Triphosphate 7, 8-8, 9-Dihydrolase | Formamidopyrimidine nucleoside triphosphate + H2O → 2,5-Diaminopyrimidine nucleoside triphosphate + Formate + H+ | cytosol | 3.5.4.16 | SAGG_RS08715 | -
r0777: GTP 7, 8-8, 9-Dihydrolase | 2,5-Diaminopyrimidine nucleoside triphosphate → 2,5-Diamino-6-(5-triphosphoryl-3,4-trihydroxy-2-oxopentyl)- amino-4-oxopyrimidine | cytosol | 3.5.4.16 | SAGG_RS08715 | -
r0708: 2-Amino-4-Hydroxy-6- (Erythro-1, 2, 3-Trihydroxypropyl) Dihydropteridine Triphosphate 7, 8-8, 9-Dihydrolase | 7,8-dihydroneopterin 3-triphosphate(4-) + H2O → 2,5-Diamino-6-(5-triphosphoryl-3,4-trihydroxy-2-oxopentyl)- amino-4-oxopyrimidine | cytosol | 3.5.4.16 | SAGG_RS08715 | -

Genes: 553567.3.2421.peg, 553567.3.2419_21.peg, 553567.3.2420_22.peg, SAGG_RS11595, 553567.3.1703.peg, SAGG_RS09135, 553567.3.564_12.peg, 553567.3.1315_11_19.peg, 553567.3.2300_7.peg, SAGG_RS17595, 553567.3.2301.peg, SAGG_RS12795, SAGG_RS07020, SAGG_RS08190, 553567.3.2299.peg, SAGG_RS18800, SAGG_RS13625, SAGG_RS08715